1496.897.PATRIC.KEGGprot.bhi (csbl/cdifficile_diet_interactions): Amino sugar and nucleotide sugar metabolism
Organism: an organism or community that the file does not name
17 reactions and 27 genes.
The model file names no subsystems; reactions are grouped by the subsystem or pathway that their identifiers have in BiGG, VMH, KEGG or MetaCyc, so a group may be only a fragment of its pathway.
The model names genes by KEGG entries, such as cdf:CD630_22400. These are probably homologs, not this organism's own genes.

reaction | equation | compartment | EC | gene rule | PMID
rxn15267_c: N-Acetylneuraminate pyruvate-lyase (N-acetyl-D-mannosamine-forming) | 5-acetamido-3,5-dideoxy-D-glycero-beta-D-galacto-non-2-ulopyranosonate ⇌ N-Acetyl-D-mannosamine + Pyruvate | cytosol | 4.1.3.3 | cdf:CD630_22400 | -
rxn15746_c: Protein-N(pai)-phosphohistidine:sugar N(pai)-phosphotransferase | N-Acetylmuramate + Protein N-pros-phosphohistidine ⇌ Protein histidine + 2-acetamido-3-O-[(1R)-1-carboxylatoethyl]-2-deoxy-6-O-phosphonato-beta-D-glucopyranose | cytosol | 2.7.1.69 | cdf:CD630_31030 or cdf:CD630_30270 or cdc:CD196_2357 or rto:RTO_30100 or pdc:CDIF630_03341 | -
rxn15535_c: Protein-N(pai)-phosphohistidine:sugar N(pai)-phosphotransferase | N-Acetyl-beta-D-glucosamine + Protein N-pros-phosphohistidine ⇌ N-Acetyl-D-glucosamine 6-phosphate + Protein histidine | cytosol | 2.7.1.69 | cdc:CD196_2881 | -
rxn01506_c: N-Acetyl-D-glucosamine 6-phosphate 2-epimerase | N-Acetyl-D-glucosamine 6-phosphate ⇌ N-Acetylmannosamine 6-phosphate | cytosol | 5.1.3.9 | noe:CLI64_15455 or cdf:CD630_22410 or len:LEP3755_23670 | -
rxn15745_c: N-Acetylmuramate 6-Phosphate Hydro-Lyase (N-Acetyl-D-Glucosamine 6-Phosphate Forming) | 2-acetamido-3-O-[(1R)-1-carboxylatoethyl]-2-deoxy-6-O-phosphonato-beta-D-glucopyranose + H2O ⇌ D-Lactate + N-Acetyl-D-glucosamine 6-phosphate | cytosol | 4.2.1.126 | cdf:CD630_30460 | -
rxn01484_c: N-Acetyl-D-glucosamine-6-phosphate amidohydrolase | H2O + N-Acetyl-D-glucosamine 6-phosphate ⇌ Acetate + D-Glucosamine phosphate | cytosol | 3.5.1.25 | cdc:CD196_0886 or tto:Thethe_02000 or mrub:DEO27_009135 or cdf:CD630_34530 | -
rxn15061_c: D-Glucosamine-6-Phosphate Aminohydrolase (Ketol Isomerizing) | H2O + D-Glucosamine phosphate ⇌ NH3 + 6-O-phosphonato-beta-D-fructofuranose | cytosol | 3.5.99.6 | tit:Thit_0985 or cdf:CD630_10110 | -
rxn31936_c: Atp:D-Glucosamine 6-Phosphotransferase | GLUM + ATP ⇌ ADP + H+ + D-Glucosamine phosphate | cytosol | 2.7.1.1, 2.7.1.8 | soh:D1869_12900 or palb:EJC50_28960 | -
rxn32450_c: Phosphoglucosamine Mutase | D-Glucosamine phosphate ⇌ D-Glucosamine1-phosphate | cytosol | 5.4.2.10 | cdf:CD630_01190 | -
rxn30020_c: Glucosamine-1-Phosphate N-Acetyltransferase | Acetyl-CoA + D-Glucosamine1-phosphate → CoA + H+ + N-Acetyl-D-glucosamine1-phosphate | cytosol | 2.3.1.157 | cdf:CD630_35150 | -
rxn30068_c: Udp-N-Acetylglucosamine Diphosphorylase | N-Acetyl-D-glucosamine1-phosphate + UTP ⇌ PPi + UDP-N-acetylglucosamine | cytosol | 2.7.7.23 | cdf:CD630_35150 | -
rxn00461_c: Phosphoenolpyruvate:Udp-N-Acetyl-D-Glucosamine 1-Carboxyvinyl-Transferase | UDP-N-acetylglucosamine + Phosphoenolpyruvate → UDP-N-acetylglucosamine enolpyruvate + Phosphate | cytosol | 2.5.1.7 | pdc:CDIF630_00239 or sox:TM7x_02965 | -
rxn02285_c: UDP-N-acetylmuramate:NADP+ oxidoreductase | NADP + UDP-MurNAc ⇌ NADPH + H+ + UDP-N-acetylglucosamine enolpyruvate | cytosol | 1.1.1.158, 1.3.1.98 | cdf:CD630_34020 | -
rxn02284_c: UDP-N-acetylmuramate:NADP+ oxidoreductase | UDP-MurNAc + NAD ⇌ NADH + H+ + UDP-N-acetylglucosamine enolpyruvate | cytosol | 1.1.1.158, 1.3.1.98 | cdf:CD630_34020 | -
rxn00297_c: UDP-N-acetyl-D-glucosamine 2-epimerase | UDP-N-acetylglucosamine ⇌ UDP-N-acetyl-D-mannosamine | cytosol | 5.1.3.14 | cdf:CD630_10330 | -
rxn16543_c: Udp-N-Acetylglucosamine Hydro-Lyase (Inverting; Udp-2-Acetamido-2,6-Dideoxy-Beta-L-Arabino-Hexos-4-Ulose-Forming) | UDP-N-acetylglucosamine → UDP-2-acetamido-2,6-dideoxy-beta-L-arabino-4-hexulose + H2O | cytosol | 4.2.1.115 | gah:GAH_01467 | -
rxn15005_c: chitobiose N-acetylglucosaminohydrolase | Chitobiose + H2O ⇌ 2 N-Acetyl-beta-D-glucosamine | cytosol | 3.2.1.52 | abra:BN85314460 | -

Genes: pdc:CDIF630_00239, sox:TM7x_02965, noe:CLI64_15455, cdf:CD630_22410, len:LEP3755_23670, cdf:CD630_30460, cdf:CD630_10330, cdf:CD630_22400, tit:Thit_0985, cdf:CD630_10110, cdf:CD630_31030, cdf:CD630_30270, cdc:CD196_2357, rto:RTO_30100, pdc:CDIF630_03341, soh:D1869_12900, palb:EJC50_28960, cdf:CD630_01190, cdc:CD196_0886, tto:Thethe_02000, mrub:DEO27_009135, cdf:CD630_34530, cdf:CD630_34020, gah:GAH_01467, cdc:CD196_2881, abra:BN85314460, cdf:CD630_35150